Valine, leucine and isoleucine degradation in Gardnerella vaginalis
Subsystem of 2702.527 (emmamglass/bacterialvaginosis_interactions), a genome-scale metabolic model of Gardnerella vaginalis. It holds 4 reactions and 3 genes.
The model file names no subsystems; reactions are grouped by the subsystem or pathway that their identifiers have in BiGG, VMH, KEGG or MetaCyc, so a group may be only a fragment of its pathway.
The model names genes by KEGG entries, such as gvh:HMPREF9231_0841. These are probably homologs, not this organism's own genes.

reaction | equation | compartment | EC | gene rule | PMID
rxn38055_c: Valine Transaminase | 2-Oxoglutarate + L-Valine <-> 3-Methyl-2-oxobutanoate + L-Glutamate | cytosol | 2.6.1.42, 2.6.1.6 | gvh:HMPREF9231_0841 | -
rxn38053_c: Isoleucine Transaminase | L-Isoleucine + 2-Oxoglutarate <-> 3MOP + L-Glutamate | cytosol | 2.6.1.42 | gvh:HMPREF9231_0841 | -
rxn38054_c: BRANCHED-CHAINAMINOTRANSFERLEU-RXN | L-Leucine + 2-Oxoglutarate <-> 4MOP + L-Glutamate | cytosol | 2.6.1.42, 2.6.1.6, 2.6.1.67 | gvh:HMPREF9231_0841 | -
rxn20619_c: Propionyl-Coa Carboxylase | ATP + Propionyl-CoA + H2CO3 -> D-methylmalonyl-CoA + ADP + Phosphate + H+ | cytosol | 6.4.1.3 | gvh:HMPREF9231_0304 or gvg:HMPREF0421_21230 | -

Genes: gvh:HMPREF9231_0841, gvh:HMPREF9231_0304, gvg:HMPREF0421_21230